A KEGG organism pathway
Organism: Enterococcus faecalis 7L76 (Prokaryotes > Bacteria > Bacilli > Enterococcus) (part 3 of 4)
The steps and any description are KEGG's general ones. This genome's genes are matched to them by orthology.

Further reactions:
Dihydrolipoylprotein <=> Lipoylprotein. Dihydrolipoylprotein + NAD+ <=> Lipoylprotein + NADH + H+ (R03815, EC 1.8.1.4). Catalysed by dihydrolipoyl dehydrogenase: ENT_07990, ENT_10650.
1-Acyl-sn-glycerol 3-phosphate <=> Phosphatidate. Phosphatidate + CoA <=> 1-Acyl-sn-glycerol 3-phosphate + Acyl-CoA (R02241, EC 2.3.1.51). Catalysed by 1-acyl-sn-glycerol-3-phosphate acyltransferase: ENT_18590.
2,5-Dioxopentanoate <=> 2-Oxoglutarate. 2,5-Dioxopentanoate + NADP+ + H2O <=> 2-Oxoglutarate + NADPH + H+ (R00264, EC 1.2.1.3). Catalysed by aldehyde dehydrogenase (NAD+): ENT_03190.
(S)-1-Pyrroline-5-carboxylate <=> L-Proline. L-Proline + NAD+ <=> (S)-1-Pyrroline-5-carboxylate + NADH + H+ (R01248, EC 1.5.1.2). Catalysed by pyrroline-5-carboxylate reductase: ENT_16350, ENT_21290.
Prephenate <=> Phenylpyruvate. Prephenate <=> Phenylpyruvate + H2O + CO2 (R01373, EC 4.2.1.51). Catalysed by prephenate dehydratase: ENT_09580.
Prephenate <=> 3-(4-Hydroxyphenyl)pyruvate. Prephenate + NAD+ <=> 3-(4-Hydroxyphenyl)pyruvate + CO2 + NADH + H+ (R01728, EC 1.3.1.12). Catalysed by prephenate dehydrogenase: ENT_09550.
Dihydrolipoylprotein <=> Enzyme N6-(dihydrolipoyl)lysine. Dihydrolipoylprotein + Lipoyl-carrier protein E2 <=> Glycine cleavage system H + Enzyme N6-(dihydrolipoyl)lysine (R12432, EC 2.3.1.204). Catalysed by lipoyl-[GcvH]:protein N-lipoyltransferase: ENT_05690.
L-Arogenate <=> L-Phenylalanine. L-Arogenate <=> L-Phenylalanine + H2O + CO2 (R00691, EC 4.2.1.51). Catalysed by prephenate dehydratase: ENT_09580.
UDP-N-acetyl-alpha-D-glucosamine <=> UDP-N-acetyl-D-mannosamine (R00420, EC 5.1.3.14). Catalysed by UDP-N-acetylglucosamine 2-epimerase (non-hydrolysing): ENT_26850.
Ubiquinone + NADH + H+ => Ubiquinol + NAD+. Ubiquinone + NADH + H+ + 4 H+ <=> Ubiquinol + NAD+ + 4 H+ (R11945, EC 7.1.1.2). Catalysed by NADH-quinone oxidoreductase subunit E: ENT_08400; NADH-quinone oxidoreductase subunit F: ENT_08420.
D-Ribose 5-phosphate <=> 5-Phospho-alpha-D-ribose 1-diphosphate. ATP + D-Ribose 5-phosphate <=> AMP + 5-Phospho-alpha-D-ribose 1-diphosphate (R01049, EC 2.7.6.1). Catalysed by ribose-phosphate pyrophosphokinase: ENT_29050.
2-Oxoadipate <=> Glutaryl-CoA. 2-Oxoadipate + CoA + NAD+ <=> Glutaryl-CoA + CO2 + NADH + H+ (R01933, EC 1.2.1.-). Catalysed by dihydrolipoyl dehydrogenase: ENT_07990, ENT_10650.
Malonyl-[acyl-carrier protein] + Hexadecanoyl-[acp] <=> 3-Oxostearoyl-[acp]. Hexadecanoyl-[acp] + Malonyl-[acyl-carrier protein] <=> 3-Oxostearoyl-[acp] + Acyl-carrier protein + CO2 (R07762, EC 2.3.1.179). Catalysed by 3-oxoacyl-[acyl-carrier-protein] synthase II: ENT_19930, ENT_26480.
3-Oxostearoyl-[acp] <=> (3R)-3-Hydroxyoctadecanoyl-[acyl-carrier protein]. 3-Oxostearoyl-[acp] + NADPH + H+ <=> (3R)-3-Hydroxyoctadecanoyl-[acyl-carrier protein] + NADP+ (R07763, EC 1.1.1.100). Catalysed by 3-oxoacyl-[acyl-carrier protein] reductase: ENT_11880, ENT_19940.
(3R)-3-Hydroxyoctadecanoyl-[acyl-carrier protein] <=> (2E)-Octadecenoyl-[acp]. (3R)-3-Hydroxyoctadecanoyl-[acyl-carrier protein] <=> (2E)-Octadecenoyl-[acp] + H2O (R07764, EC 2.3.1.-, 4.2.1.-). Catalysed by 3-hydroxyacyl-[acyl-carrier-protein] dehydratase: ENT_19910, ENT_26470.
(2E)-Octadecenoyl-[acp] <=> Octadecanoyl-[acyl-carrier protein]. (2E)-Octadecenoyl-[acp] + NADH + H+ <=> Octadecanoyl-[acyl-carrier protein] + NAD+ (R07765, EC 1.3.1.9). Catalysed by enoyl-[acyl-carrier protein] reductase I: ENT_26490; enoyl-[acyl-carrier protein] reductase II: ENT_19960.
Octanoic acid <=> [Lipoyl-carrier protein E2]-N6-octanoyl-L-lysine. ATP + Octanoic acid + Lipoyl-carrier protein E2 <=> [Lipoyl-carrier protein E2]-N6-octanoyl-L-lysine + AMP + Diphosphate (R12429, EC 6.3.1.20). Catalysed by lipoate---protein ligase: ENT_24700.
Retinol <=> Retinal. Retinol + NAD+ <=> Retinal + NADH + H+ (R02124, EC 1.1.1.1). Catalysed by alcohol dehydrogenase: ENT_01630.
CoA <=> Acyl-carrier protein. CoA + Apo-[acyl-carrier protein] <=> Adenosine 3',5'-bisphosphate + Acyl-carrier protein (R01625, EC 2.7.8.7). Catalysed by holo-[acyl-carrier protein] synthase: ENT_22450.
Propanoyl-CoA <=> Enzyme N6-(S-propyldihydrolipoyl)lysine. Propanoyl-CoA + Enzyme N6-(dihydrolipoyl)lysine <=> CoA + Enzyme N6-(S-propyldihydrolipoyl)lysine (R10998, EC 2.3.1.168). Catalysed by 2-oxoisovalerate dehydrogenase E2 component (dihydrolipoyl transacylase): ENT_10610.
L-Glutamate <=> L-Glutamine. L-Glutamine + H2O <=> L-Glutamate + Ammonia (R00256, EC 3.5.1.2, 6.3.5.5). Catalysed by carbamoyl-phosphate synthase large subunit: ENT_11230, ENT_11240; phosphoribosylformylglycinamidine synthase subunit PurQ / glutaminase: ENT_11990.
L-Glutamate <=> D-Glutamate (R00260, EC 5.1.1.3). Catalysed by glutamate racemase: ENT_05440.
2-Oxoglutarate <=> L-Glutamate. 2 L-Glutamate + NADP+ <=> L-Glutamine + 2-Oxoglutarate + NADPH + H+ (R00114, EC 1.4.1.13). Catalysed by glutamate synthase (NADPH) small chain: ENT_17370.
Pyridoxine <=> Pyridoxine phosphate. ATP + Pyridoxine <=> ADP + Pyridoxine phosphate (R01909, EC 2.7.1.35). Catalysed by pyridoxine kinase: ENT_02700, ENT_13090.
Ammonia <=> Carbamoyl phosphate. ATP + Ammonia + HCO3- <=> ADP + Carbamoyl phosphate + H2O (R00150, EC 2.7.2.2). Catalysed by carbamate kinase: ENT_01580, ENT_17540, ENT_23680.
Acetaldehyde <=> Acetate. Acetaldehyde + NAD+ + H2O <=> Acetate + NADH + H+ (R00710, EC 1.2.1.3). Catalysed by aldehyde dehydrogenase (NAD+): ENT_03190.
alpha-D-Ribose 1,2-cyclic phosphate 5-phosphate <=> D-Ribose 1,5-bisphosphate. alpha-D-Ribose 1,2-cyclic phosphate 5-phosphate + H2O <=> D-Ribose 1,5-bisphosphate (R10205, EC 3.1.4.55). Catalysed by phosphoribosyl 1,2-cyclic phosphate phosphodiesterase: ENT_12300.
Acetyl phosphate <=> Acetate. Acetyl phosphate + H2O <=> Acetate + Orthophosphate (R00317, EC 3.6.1.7). Catalysed by acylphosphatase: ENT_16150.
Pyruvate <=> (S)-Lactate. (S)-Lactate + NAD+ <=> Pyruvate + NADH + H+ (R00703, EC 1.1.1.27). Catalysed by L-lactate dehydrogenase: ENT_03200, ENT_24780.
Pyruvate <=> (R)-Lactate. (R)-Lactate + NAD+ <=> Pyruvate + NADH + H+ (R00704, EC 1.1.1.28). Catalysed by D-lactate dehydrogenase (quinone): ENT_25050.
Pyruvate <=> L-Cysteine. L-Cysteine + H2O <=> Hydrogen sulfide + Pyruvate + Ammonia (R00782, EC 4.4.1.13). Catalysed by cysteine-S-conjugate beta-lyase: ENT_26380; cysteine-S-conjugate beta-lyase: ENT_26640.
L-Cystine <=> Thiocysteine. L-Cystine + H2O <=> Pyruvate + Ammonia + Thiocysteine (R02408, EC 4.4.1.13). Catalysed by cysteine-S-conjugate beta-lyase: ENT_26380; cysteine-S-conjugate beta-lyase: ENT_26640.
D-Alanine <=> O-D-Alanyl-poly(ribitol phosphate). ATP + D-Alanine + Poly(ribitol phosphate) <=> AMP + Diphosphate + O-D-Alanyl-poly(ribitol phosphate) (R02718, EC 6.1.1.13). Catalysed by D-alanine--poly(phosphoribitol) ligase subunit 1: ENT_19120; D-alanine--poly(phosphoribitol) ligase subunit 2: ENT_19100.
3-Sulfino-L-alanine <=> Sulfur dioxide. 3-Sulfino-L-alanine <=> L-Alanine + Sulfur dioxide (R00863, EC 4.1.1.12). Catalysed by aspartate 4-decarboxylase: ENT_30620.
Pyruvate <=> (R)-Lactate. (R)-Lactate + Quinone <=> Pyruvate + Hydroquinone (R11591, EC 1.1.5.12). Catalysed by D-lactate dehydrogenase (quinone): ENT_25050.
Phosphoenolpyruvate <=> Pyruvate. Nucleoside triphosphate + Pyruvate <=> NDP + Phosphoenolpyruvate (R02320, EC 2.7.1.40). Catalysed by pyruvate kinase: ENT_30730.
2-Oxoglutarate <=> Succinyl-CoA. 2-Oxoglutarate + CoA + NAD+ <=> Succinyl-CoA + CO2 + NADH + H+ (R08549, EC 1.2.1.105). Catalysed by dihydrolipoyl dehydrogenase: ENT_07990, ENT_10650.
D-Glutamate <=> D-Glutamine. D-Glutamine + H2O <=> D-Glutamate + Ammonia (R01579, EC 3.5.1.2). Catalysed by phosphoribosylformylglycinamidine synthase subunit PurQ / glutaminase: ENT_11990.
5'-Methylthioadenosine <=> 5'-S-Methyl-5'-thioinosine. 5'-Methylthioadenosine + H2O <=> 5'-S-Methyl-5'-thioinosine + Ammonia (R09660, EC 3.5.4.31). Catalysed by 5-methylthioadenosine/S-adenosylhomocysteine deaminase: ENT_06530.
2-Hydroxy-6-oxoocta-2,4,7-trienoate <=> 3-Vinylcatechol. 3-Vinylcatechol + Oxygen <=> 2-Hydroxy-6-oxoocta-2,4,7-trienoate (R05404, EC 1.13.11.2). Catalysed by catechol 2,3-dioxygenase: ENT_17690, ENT_24640.
(S)-3-Hydroxyisobutyrate <=> (S)-Methylmalonate semialdehyde. (S)-3-Hydroxyisobutyrate + NAD+ <=> (S)-Methylmalonate semialdehyde + NADH + H+ (R05066, EC 1.1.1.31). Catalysed by 3-hydroxyisobutyrate dehydrogenase: ENT_20030.
(S)-Methylmalonate semialdehyde <=> Methylmalonate. (S)-Methylmalonate semialdehyde + NAD+ + H2O <=> Methylmalonate + NADH + H+ (R03869, EC 1.2.1.3). Catalysed by aldehyde dehydrogenase (NAD+): ENT_03190.
2-Methylpropanoyl-CoA <=> [Dihydrolipoyllysine-residue (2-methylpropanoyl)transferase] S-(2-methylpropanoyl)dihydrolipoyllysine. 2-Methylpropanoyl-CoA + Enzyme N6-(dihydrolipoyl)lysine <=> CoA + [Dihydrolipoyllysine-residue (2-methylpropanoyl)transferase] S-(2-methylpropanoyl)dihydrolipoyllysine (R02662, EC 2.3.1.168). Catalysed by 2-oxoisovalerate dehydrogenase E2 component (dihydrolipoyl transacylase): ENT_10610.
2-Phenylacetamide <=> Phenylacetic acid. 2-Phenylacetamide + H2O <=> Phenylacetic acid + Ammonia (R02540, EC 3.5.1.4). Catalysed by amidase: ENT_23670, ENT_27280.
Mandelonitrile <=> Prunasin. Prunasin + H2O <=> Mandelonitrile + D-Glucose (R02558, EC 3.2.1.21). Catalysed by beta-glucosidase: ENT_06700.
Prunasin <=> Amygdalin. Prunasin + D-Glucose <=> Amygdalin + H2O (R02985, EC 3.2.1.21). Catalysed by beta-glucosidase: ENT_06700.
Quercetin <=> Isoquercitrin. Isoquercitrin + H2O <=> Quercetin + beta-D-Glucose (R13065, EC 3.2.1.21). Catalysed by beta-glucosidase: ENT_06700.
Glycerone phosphate <=> Methylglyoxal. Glycerone phosphate <=> Methylglyoxal + Orthophosphate (R01016, EC 4.2.3.3). Catalysed by methylglyoxal synthase: ENT_21500.
GTP <=> Guanosine 3'-diphosphate 5'-triphosphate. ATP + GTP <=> AMP + Guanosine 3'-diphosphate 5'-triphosphate (R00429, EC 2.7.6.5). Catalysed by GTP diphosphokinase / guanosine-3',5'-bis(diphosphate) 3'-diphosphatase: ENT_13140; GTP pyrophosphokinase: ENT_18400.
Guanosine 3',5'-bis(diphosphate) <=> GDP. Guanosine 3',5'-bis(diphosphate) + H2O <=> GDP + Diphosphate (R00336, EC 3.1.7.2). Catalysed by GTP diphosphokinase / guanosine-3',5'-bis(diphosphate) 3'-diphosphatase: ENT_13140.
GDP <=> GTP. GTP + Pyruvate <=> GDP + Phosphoenolpyruvate (R00430, EC 2.7.1.40). Catalysed by pyruvate kinase: ENT_30730.
Guanine <=> GMP. GMP + Diphosphate <=> Guanine + 5-Phospho-alpha-D-ribose 1-diphosphate (R01229, EC 2.4.2.8). Catalysed by hypoxanthine phosphoribosyltransferase: ENT_03290.
Xanthine <=> Xanthosine 5'-phosphate. Xanthosine 5'-phosphate + Diphosphate <=> Xanthine + 5-Phospho-alpha-D-ribose 1-diphosphate (R02142, EC 2.4.2.8). Catalysed by hypoxanthine phosphoribosyltransferase: ENT_03290.
Xanthosine <=> Xanthine. Xanthosine + Orthophosphate <=> Xanthine + alpha-D-Ribose 1-phosphate (R02297, EC 2.4.2.1). Catalysed by purine-nucleoside phosphorylase: ENT_02560; purine-nucleoside phosphorylase: ENT_02570.
dGTP <=> dGMP. dGTP + H2O <=> dGMP + Diphosphate (R01855, EC 3.6.1.-). Catalysed by XTP/dITP diphosphohydrolase: ENT_30080.
dGTP <=> Deoxyguanosine. dGTP + H2O <=> Deoxyguanosine + Triphosphate (R01856, EC 3.1.5.1). Catalysed by dGTPase: ENT_12990.
Deoxyguanosine <=> Guanine. Deoxyguanosine + Orthophosphate <=> Guanine + 2-Deoxy-D-ribose 1-phosphate (R01969, EC 2.4.2.1). Catalysed by purine-nucleoside phosphorylase: ENT_02560; purine-nucleoside phosphorylase: ENT_02570.
Dihydrofolate <=> Folate. Dihydrofolate + NAD+ <=> Folate + NADH + H+ (R02235, EC 1.5.1.3). Catalysed by dihydrofolate reductase: ENT_09680.
Folate <=> Tetrahydrofolate. Tetrahydrofolate + 2 NAD+ <=> Folate + 2 NADH + 2 H+ (R00937, EC 1.5.1.3). Catalysed by dihydrofolate reductase: ENT_09680.
Folinic acid <=> 5,10-Methenyltetrahydrofolate. ATP + Folinic acid + H+ <=> ADP + Orthophosphate + 5,10-Methenyltetrahydrofolate (R02301, EC 6.3.3.2). Catalysed by 5-formyltetrahydrofolate cyclo-ligase: ENT_19570.
Tetrahydrofolate <=> 10-Formyltetrahydrofolate. L-Methionyl-tRNA + 10-Formyltetrahydrofolate <=> Tetrahydrofolate + N-Formylmethionyl-tRNA (R03940, EC 2.1.2.9). Catalysed by methionyl-tRNA formyltransferase: ENT_28670.
Tetrahydrofolate <=> 5,10-Methenyltetrahydrofolate. 5'-Phosphoribosylglycinamide + 5,10-Methenyltetrahydrofolate + H2O <=> 5'-Phosphoribosyl-N-formylglycinamide + Tetrahydrofolate (R04326, EC 2.1.2.2). Catalysed by phosphoribosylglycinamide formyltransferase 1: ENT_11950.
Folate <=> Tetrahydrofolate. Tetrahydrofolate + 2 NADP+ <=> Folate + 2 NADPH + 2 H+ (R00940, EC 1.5.1.3). Catalysed by dihydrofolate reductase: ENT_09680.
Dihydrofolate <=> Folate. Dihydrofolate + NADP+ <=> Folate + NADPH + H+ (R02236, EC 1.5.1.3). Catalysed by dihydrofolate reductase: ENT_09680.
Adenosine <=> Adenine. Adenosine + Orthophosphate <=> Adenine + alpha-D-Ribose 1-phosphate (R01561, EC 2.4.2.1). Catalysed by purine-nucleoside phosphorylase: ENT_02560; purine-nucleoside phosphorylase: ENT_02570.
AMP <=> Adenine. AMP + Diphosphate <=> Adenine + 5-Phospho-alpha-D-ribose 1-diphosphate (R00190, EC 2.4.2.7). Catalysed by adenine phosphoribosyltransferase: ENT_10960.
3',5'-Cyclic AMP <=> AMP. 3',5'-Cyclic AMP + H2O <=> AMP (R00191, EC 3.1.4.53). Catalysed by 3',5'-cyclic-AMP phosphodiesterase: ENT_10010.
dATP <=> dADP. dATP + Pyruvate <=> dADP + Phosphoenolpyruvate (R01138, EC 2.7.1.40). Catalysed by pyruvate kinase: ENT_30730.
dADP <=> dAMP. ATP + dAMP <=> ADP + dADP (R01547, EC 2.7.4.3). Catalysed by adenylate kinase: ENT_02940.
Deoxyadenosine <=> Deoxyinosine. Deoxyadenosine + H2O <=> Deoxyinosine + Ammonia (R02556, EC 3.5.4.4). Catalysed by adenosine deaminase: ENT_02440.
Deoxyadenosine <=> Adenine. Deoxyadenosine + Orthophosphate <=> Adenine + 2-Deoxy-D-ribose 1-phosphate (R02557, EC 2.4.2.1). Catalysed by purine-nucleoside phosphorylase: ENT_02560; purine-nucleoside phosphorylase: ENT_02570.
L-Methionine <=> L-Methionine S-oxide. L-Methionine + Thioredoxin disulfide + H2O <=> L-Methionine S-oxide + Thioredoxin (R02025, EC 1.8.4.14). Catalysed by L-methionine (R)-S-oxide reductase: ENT_05060.
Cob(I)yrinate a,c diamide <=> Adenosyl cobyrinate a,c diamide. Cob(I)yrinate a,c diamide + ATP <=> Adenosyl cobyrinate a,c diamide + Triphosphate (R05220, EC 2.5.1.17). Catalysed by cob(I)alamin adenosyltransferase: ENT_10380.
1-(5'-Phosphoribosyl)-5-amino-4-imidazolecarboxamide <=> 5-Amino-4-imidazolecarboxyamide. 1-(5'-Phosphoribosyl)-5-amino-4-imidazolecarboxamide + Diphosphate <=> 5-Amino-4-imidazolecarboxyamide + 5-Phospho-alpha-D-ribose 1-diphosphate (R04378, EC 2.4.2.7). Catalysed by adenine phosphoribosyltransferase: ENT_10960.
Hypoxanthine <=> Adenine. Adenine + H2O <=> Hypoxanthine + Ammonia (R01244, EC 3.5.4.2). Catalysed by adenine deaminase: ENT_06520.
Hypoxanthine <=> Deoxyinosine. Deoxyinosine + Orthophosphate <=> Hypoxanthine + 2-Deoxy-D-ribose 1-phosphate (R02748, EC 2.4.2.1). Catalysed by purine-nucleoside phosphorylase: ENT_02560; purine-nucleoside phosphorylase: ENT_02570.
IMP <=> Hypoxanthine. IMP + Diphosphate <=> Hypoxanthine + 5-Phospho-alpha-D-ribose 1-diphosphate (R01132, EC 2.4.2.8). Catalysed by hypoxanthine phosphoribosyltransferase: ENT_03290.
IMP <=> GMP. IMP + Ammonia + NADP+ <=> GMP + NADPH + H+ (R01134, EC 1.7.1.7). Catalysed by GMP reductase: ENT_16410.
3-Methyl-2-oxobutanoic acid <=> [Dihydrolipoyllysine-residue (2-methylpropanoyl)transferase] S-(2-methylpropanoyl)dihydrolipoyllysine. 3-Methyl-2-oxobutanoic acid + Enzyme N6-(lipoyl)lysine <=> [Dihydrolipoyllysine-residue (2-methylpropanoyl)transferase] S-(2-methylpropanoyl)dihydrolipoyllysine + CO2 (R01701, EC 1.2.4.4). Catalysed by 2-oxoisovalerate dehydrogenase E1 component subunit alpha: ENT_10640.
2-Oxobutanoate <=> 2-(alpha-Hydroxypropyl)thiamine diphosphate. 2-Oxobutanoate + Thiamin diphosphate <=> 2-(alpha-Hydroxypropyl)thiamine diphosphate + CO2 (R10996, EC 1.2.4.4). Catalysed by 2-oxoisovalerate dehydrogenase E1 component subunit alpha: ENT_10640.
2-(alpha-Hydroxypropyl)thiamine diphosphate <=> Enzyme N6-(S-propyldihydrolipoyl)lysine. 2-(alpha-Hydroxypropyl)thiamine diphosphate + Enzyme N6-(lipoyl)lysine <=> Enzyme N6-(S-propyldihydrolipoyl)lysine + Thiamin diphosphate (R10997, EC 1.2.4.4). Catalysed by 2-oxoisovalerate dehydrogenase E1 component subunit alpha: ENT_10640.
(S)-3-Methyl-2-oxopentanoic acid <=> [Dihydrolipoyllysine-residue (2-methylpropanoyl)transferase] S-(2-methylbutanoyl)dihydrolipoyllysine. (S)-3-Methyl-2-oxopentanoic acid + Enzyme N6-(lipoyl)lysine <=> [Dihydrolipoyllysine-residue (2-methylpropanoyl)transferase] S-(2-methylbutanoyl)dihydrolipoyllysine + CO2 (R04225, EC 1.2.4.4). Catalysed by 2-oxoisovalerate dehydrogenase E1 component subunit alpha: ENT_10640.
(S)-2-Methylbutanoyl-CoA <=> [Dihydrolipoyllysine-residue (2-methylpropanoyl)transferase] S-(2-methylbutanoyl)dihydrolipoyllysine. (S)-2-Methylbutanoyl-CoA + Enzyme N6-(dihydrolipoyl)lysine <=> CoA + [Dihydrolipoyllysine-residue (2-methylpropanoyl)transferase] S-(2-methylbutanoyl)dihydrolipoyllysine (R03174, EC 2.3.1.168). Catalysed by 2-oxoisovalerate dehydrogenase E2 component (dihydrolipoyl transacylase): ENT_10610.
D-Fructose <=> D-Fructose 6-phosphate. ATP + D-Fructose <=> ADP + D-Fructose 6-phosphate (R00760, EC 2.7.1.4). Catalysed by fructokinase: ENT_06040.
D-Fructose 1-phosphate <=> Glycerone phosphate. D-Fructose 1-phosphate <=> Glycerone phosphate + D-Glyceraldehyde (R02568, EC 4.1.2.13). Catalysed by fructose-bisphosphate aldolase, class II: ENT_05930.
D-Fructose 1-phosphate <=> D-Fructose 1,6-bisphosphate. ATP + D-Fructose 1-phosphate <=> ADP + D-Fructose 1,6-bisphosphate (R13203, EC 2.7.1.56). Catalysed by 1-phosphofructokinase: ENT_24030.
D-Mannose <=> D-Mannose 6-phosphate. Protein N(pi)-phospho-L-histidine + D-Mannose <=> Protein histidine + D-Mannose 6-phosphate (R02630, EC 2.7.1.191). Catalysed by mannose PTS system EIIA component: ENT_12150, ENT_25290, ENT_28790, ENT_29600; mannose PTS system EIIAB component: ENT_00720, ENT_00730, ENT_25330; mannose PTS system EIIC component: ENT_00740, ENT_12170, ENT_22760, ENT_29620; mannose PTS system EIID component: ENT_00750, ENT_12160, ENT_22750, ENT_25340, ENT_29630.
D-Fructose <=> D-Fructose 1-phosphate. Protein N(pi)-phospho-L-histidine + D-Fructose <=> Protein histidine + D-Fructose 1-phosphate (R03232, EC 2.7.1.202). Catalysed by fructose PTS system EIIA component: ENT_09070, ENT_24250; fructose PTS system EIIB component: ENT_09060, ENT_15800; fructose PTS system EIIBC or EIIC component: ENT_09080, ENT_15790, ENT_24260.
alpha-D-Glucose <=> beta-D-Glucose (R01602, EC 5.1.3.3). Catalysed by aldose 1-epimerase: ENT_21340.
beta-D-Glucose <=> beta-D-Glucose 6-phosphate. ATP + beta-D-Glucose <=> ADP + beta-D-Glucose 6-phosphate (R01600, EC 2.7.1.2). Catalysed by glucokinase: ENT_19540.
alpha-D-Glucose 6-phosphate <=> alpha-D-Glucose. Protein N(pi)-phospho-L-histidine + D-Glucose <=> Protein histidine + alpha-D-Glucose 6-phosphate (R02738, EC 2.7.1.199). Catalysed by sugar PTS system EIIA component: ENT_16510; maltose/glucose PTS system EIICB component: ENT_00800.
CTP <=> CMP. CTP + H2O <=> CMP + Diphosphate (R00515, EC 3.6.1.-). Catalysed by nucleoside triphosphate pyrophosphatase: ENT_29070.
Cytidine <=> Uridine. Cytidine + H2O <=> Uridine + Ammonia (R01878, EC 3.5.4.5). Catalysed by cytidine deaminase: ENT_02480.
Cytidine <=> Cytosine. Cytidine + Orthophosphate <=> Cytosine + alpha-D-Ribose 1-phosphate (R02296, EC 2.4.2.2). Catalysed by pyrimidine-nucleoside phosphorylase: ENT_02460.
CMP <=> Cytidine. ATP + Cytidine <=> ADP + CMP (R00513, EC 2.7.1.48). Catalysed by uridine kinase: ENT_22670.
CMP <=> Cytidine. UTP + Cytidine <=> UDP + CMP (R00516). Catalysed by uridine kinase: ENT_22670.
CMP <=> Cytidine. GTP + Cytidine <=> GDP + CMP (R00517, EC 2.7.1.48). Catalysed by uridine kinase: ENT_22670.
CMP <=> Cytidine. dATP + Cytidine <=> dADP + CMP (R01548). Catalysed by uridine kinase: ENT_22670.
CMP <=> Cytidine. dGTP + Cytidine <=> dGDP + CMP (R02091). Catalysed by uridine kinase: ENT_22670.
CMP <=> Cytidine. dCTP + Cytidine <=> dCDP + CMP (R02371). Catalysed by uridine kinase: ENT_22670.
CMP <=> Cytidine. dUTP + Cytidine <=> dUDP + CMP (R02372). Catalysed by uridine kinase: ENT_22670.
CDP <=> CMP. ATP + CMP <=> ADP + CDP (R00512, EC 2.7.4.25). Catalysed by CMP/dCMP kinase: ENT_09380.
dUMP <=> dCMP. dCMP + H2O <=> dUMP + Ammonia (R01663, EC 3.5.4.12). Catalysed by dCMP deaminase: ENT_16610.
L-Serine <=> Dehydroalanine. L-Serine <=> Dehydroalanine + H2O (R00590, EC 4.3.1.17). Catalysed by L-serine dehydratase: ENT_01500, ENT_01510, ENT_18850, ENT_18860.
L-Serine <=> 5,10-Methylenetetrahydromethanopterin. L-Serine + 5,6,7,8-Tetrahydromethanopterin <=> 5,10-Methylenetetrahydromethanopterin + Glycine + H2O (R09099, EC 2.1.2.1). Catalysed by glycine hydroxymethyltransferase: ENT_17290.
Chitin <=> N-Acetyl-D-glucosamine. Chitin + H2O <=> N-Acetyl-D-glucosamine + Chitin (R01206, EC 3.2.1.14). Catalysed by chitinase: ENT_26210.
Chitin <=> Chitobiose. Chitin + H2O <=> Chitobiose + Chitin (R02334, EC 3.2.1.14). Catalysed by chitinase: ENT_26210.
Chitobiose <=> N-Acetyl-D-glucosamine. Chitobiose + H2O <=> 2 N-Acetyl-D-glucosamine (R00022, EC 3.2.1.52). Catalysed by hexosaminidase: ENT_01640.
Hydroxyproline <=> L-1-Pyrroline-3-hydroxy-5-carboxylate. Hydroxyproline + NAD+ <=> L-1-Pyrroline-3-hydroxy-5-carboxylate + NADH + H+ (R03291, EC 1.5.1.2). Catalysed by pyrroline-5-carboxylate reductase: ENT_16350, ENT_21290.
Hydroxyproline <=> L-1-Pyrroline-3-hydroxy-5-carboxylate. Hydroxyproline + NADP+ <=> L-1-Pyrroline-3-hydroxy-5-carboxylate + NADPH + H+ (R03293, EC 1.5.1.2). Catalysed by pyrroline-5-carboxylate reductase: ENT_16350, ENT_21290.
UMP <=> UTP. UTP + H2O <=> UMP + Diphosphate (R00662, EC 3.6.1.-). Catalysed by nucleoside triphosphate pyrophosphatase: ENT_29070.
UMP <=> Uracil. UMP + Diphosphate <=> Uracil + 5-Phospho-alpha-D-ribose 1-diphosphate (R00966, EC 2.4.2.9). Catalysed by uracil phosphoribosyltransferase: ENT_17280; pyrimidine operon attenuation protein / uracil phosphoribosyltransferase: ENT_11290.
UMP <=> Uridine. UTP + Uridine <=> UDP + UMP (R00967). Catalysed by uridine kinase: ENT_22670.
UMP <=> Uridine. GTP + Uridine <=> GDP + UMP (R00968, EC 2.7.1.48). Catalysed by uridine kinase: ENT_22670.
UMP <=> Uridine. ITP + Uridine <=> IDP + UMP (R00970). Catalysed by uridine kinase: ENT_22670.
UMP <=> Uridine. dGTP + Uridine <=> dGDP + UMP (R01880). Catalysed by uridine kinase: ENT_22670.
UMP <=> Uridine. dTTP + Uridine <=> dTDP + UMP (R02097). Catalysed by uridine kinase: ENT_22670.
UMP <=> Uridine. dCTP + Uridine <=> dCDP + UMP (R02327). Catalysed by uridine kinase: ENT_22670.
UMP <=> Uridine. dUTP + Uridine <=> dUDP + UMP (R02332). Catalysed by uridine kinase: ENT_22670.
Thiamin diphosphate <=> Thiamin triphosphate. Thiamin diphosphate + ADP <=> Thiamin triphosphate + AMP (R11319, EC 2.7.4.3). Catalysed by adenylate kinase: ENT_02940.
Inositol 1-phosphate <=> myo-Inositol. Inositol 1-phosphate + H2O <=> myo-Inositol + Orthophosphate (R01185, EC 3.1.3.25). Catalysed by myo-inositol-1(or 4)-monophosphatase: ENT_16760.
Links Ubiquinol and Ubiquinone. 2 Ubiquinol + Oxygen + 4 H+ <=> 2 Ubiquinone + 2 H2O + 4 H+ (R11325, EC 7.1.1.7). Catalysed by cytochrome bd ubiquinol oxidase subunit I: ENT_14120; cytochrome bd ubiquinol oxidase subunit II: ENT_14110.
UDP-N-acetylmuramoyl-L-alanyl-gamma-D-glutamyl-meso-2,6-diaminopimelate <=> UDP-N-acetylmuramoyl-L-alanyl-D-glutamyl-6-carboxy-L-lysyl-D-alanyl-D-alanine. ATP + UDP-N-acetylmuramoyl-L-alanyl-gamma-D-glutamyl-meso-2,6-diaminopimelate + D-Alanyl-D-alanine <=> ADP + Orthophosphate + UDP-N-acetylmuramoyl-L-alanyl-D-glutamyl-6-carboxy-L-lysyl-D-alanyl-D-alanine (R04617, EC 6.3.2.10). Catalysed by UDP-N-acetylmuramoyl-tripeptide--D-alanyl-D-alanine ligase: ENT_22470.
UDP-N-acetylmuramoyl-L-alanyl-D-glutamyl-6-carboxy-L-lysyl-D-alanyl-D-alanine <=> Undecaprenyl-diphospho-N-acetylmuramoyl-L-alanyl-D-glutamyl-meso-2,6-diaminopimeloyl-D-alanyl-D-alanine. UDP-N-acetylmuramoyl-L-alanyl-D-glutamyl-6-carboxy-L-lysyl-D-alanyl-D-alanine + di-trans,poly-cis-Undecaprenyl phosphate <=> UMP + Undecaprenyl-diphospho-N-acetylmuramoyl-L-alanyl-D-glutamyl-meso-2,6-diaminopimeloyl-D-alanyl-D-alanine (R05630, EC 2.7.8.13). Catalysed by phospho-N-acetylmuramoyl-pentapeptide-transferase: ENT_20950.
Undecaprenyl-diphospho-N-acetylmuramoyl-L-alanyl-D-glutamyl-meso-2,6-diaminopimeloyl-D-alanyl-D-alanine <=> Undecaprenyl-diphospho-N-acetylmuramoyl-(N-acetylglucosamine)-L-alanyl-D-glutamyl-meso-2,6-diaminopimeloyl-D-alanyl-D-alanine. Undecaprenyl-diphospho-N-acetylmuramoyl-L-alanyl-D-glutamyl-meso-2,6-diaminopimeloyl-D-alanyl-D-alanine + UDP-N-acetyl-alpha-D-glucosamine <=> Undecaprenyl-diphospho-N-acetylmuramoyl-(N-acetylglucosamine)-L-alanyl-D-glutamyl-meso-2,6-diaminopimeloyl-D-alanyl-D-alanine + UDP (R05032, EC 2.4.1.227). Catalysed by UDP-N-acetylglucosamine--N-acetylmuramyl-(pentapeptide) pyrophosphoryl-undecaprenol N-acetylglucosamine transferase: ENT_20930.
Sucrose <=> D-Glucose + D-Fructose. Sucrose + H2O <=> D-Fructose + D-Glucose (R00801, EC 3.2.1.20, 3.2.1.26). Catalysed by alpha-glucosidase: ENT_07920, ENT_09950; beta-fructofuranosidase: ENT_09970.
Cellobiose <=> D-Glucose. Cellobiose + H2O <=> 2 D-Glucose (R00306, EC 3.2.1.21). Catalysed by beta-glucosidase: ENT_06700.
Cellodextrin <=> Cellobiose. Cellodextrin + (n-2) H2O <=> (n-2) D-Glucose + Cellobiose (R02887, EC 3.2.1.21). Catalysed by beta-glucosidase: ENT_06700.
beta-D-Glucoside <=> D-Glucose. beta-D-Glucoside + H2O <=> D-Glucose + ROH (R03527, EC 3.2.1.21). Catalysed by beta-glucosidase: ENT_06700.
D-Glucuronolactone <=> D-Glucarate. D-Glucuronolactone + NAD+ + 2 H2O <=> D-Glucarate + NADH + H+ (R02957, EC 1.2.1.3). Catalysed by aldehyde dehydrogenase (NAD+): ENT_03190.
L-Xylulose 1-phosphate <=> Glycolaldehyde. L-Xylulose 1-phosphate <=> Glycerone phosphate + Glycolaldehyde (R01785, EC 4.1.2.19). Catalysed by rhamnulose-1-phosphate aldolase: ENT_25540.
Indole-3-acetaldehyde <=> Indole-3-acetate. Indole-3-acetaldehyde + NAD+ + H2O <=> Indole-3-acetate + NADH + H+ (R02678, EC 1.2.1.3). Catalysed by aldehyde dehydrogenase (NAD+): ENT_03190.
(Indol-3-yl)acetamide <=> Indole-3-acetate. (Indol-3-yl)acetamide + H2O <=> Indole-3-acetate + Ammonia (R03096, EC 3.5.1.4). Catalysed by amidase: ENT_23670, ENT_27280.
Nicotinate D-ribonucleotide <=> Nicotinate. Nicotinate D-ribonucleotide + Diphosphate + ADP + Orthophosphate <=> Nicotinate + 5-Phospho-alpha-D-ribose 1-diphosphate + ATP + H2O + H+ (R01724, EC 6.3.4.21). Catalysed by nicotinate phosphoribosyltransferase: ENT_17990.
Nicotinate D-ribonucleoside <=> Nicotinate. Nicotinate D-ribonucleoside + Orthophosphate <=> Nicotinate + alpha-D-Ribose 1-phosphate + H+ (R02295, EC 2.4.2.1). Catalysed by purine-nucleoside phosphorylase: ENT_02560; purine-nucleoside phosphorylase: ENT_02570.
NAD+ <=> NADP+. ATP + NAD+ <=> ADP + NADP+ (R00104, EC 2.7.1.23). Catalysed by NAD+ kinase: ENT_18390.
NAD+ <=> Nicotinamide. NAD+ + Histone N6-acetyl-L-lysine + H2O <=> Nicotinamide + Histone-L-lysine + O-Acetyl-ADP-ribose + H+ (R10633, EC 2.3.1.286). Catalysed by NAD-dependent protein deacetylase/lipoamidase: ENT_03150.
NAD+ <=> Nicotinamide. NAD+ + Protein N6-acetyl-L-lysine + H2O <=> Nicotinamide + Protein lysine + O-Acetyl-ADP-ribose + H+ (R10634, EC 2.3.1.286). Catalysed by NAD-dependent protein deacetylase/lipoamidase: ENT_03150.
dGDP <=> dGTP. dGTP + Pyruvate <=> dGDP + Phosphoenolpyruvate (R01858, EC 2.7.1.40). Catalysed by pyruvate kinase: ENT_30730.
dGDP <=> dGMP. ATP + dGMP <=> ADP + dGDP (R02090, EC 2.7.4.8). Catalysed by guanylate kinase: ENT_17730, ENT_28710.
dCDP <=> dCMP. ATP + dCMP <=> ADP + dCDP (R01665, EC 2.7.4.25). Catalysed by CMP/dCMP kinase: ENT_09380.
Links Enzyme N6-(lipoyl)lysine + 4-Methyl-2-oxopentanoate and [Dihydrolipoyllysine-residue (2-methylpropanoyl)transferase] S-(3-methylbutanoyl)dihydrolipoyllysine. 4-Methyl-2-oxopentanoate + Enzyme N6-(lipoyl)lysine <=> [Dihydrolipoyllysine-residue (2-methylpropanoyl)transferase] S-(3-methylbutanoyl)dihydrolipoyllysine + CO2 (R01702, EC 1.2.4.4). Catalysed by 2-oxoisovalerate dehydrogenase E1 component subunit alpha: ENT_10640.
L-Alanine <=> L-Aspartate. L-Aspartate <=> L-Alanine + CO2 (R00397, EC 4.1.1.12). Catalysed by aspartate 4-decarboxylase: ENT_30620.
L-Alanine <=> D-Alanine (R00401, EC 5.1.1.1). Catalysed by alanine racemase: ENT_22440.
2,3-Dihydroxytoluene <=> 2-Hydroxy-6-keto-2,4-heptadienoate. 2,3-Dihydroxytoluene + Oxygen <=> 2-Hydroxy-6-keto-2,4-heptadienoate (R04089, EC 1.13.11.2). Catalysed by catechol 2,3-dioxygenase: ENT_17690, ENT_24640.
Formate <=> CO2. Formate + Coenzyme F420 <=> CO2 + Reduced coenzyme F420 (R10797, EC 1.17.98.3). Catalysed by formate dehydrogenase (coenzyme F420) alpha subunit: ENT_08450.
L-Citrulline <=> L-Arginine. L-Arginine + H2O <=> L-Citrulline + Ammonia (R00552, EC 3.5.3.6). Catalysed by arginine deiminase: ENT_01560.
4-Guanidinobutanamide <=> 4-Guanidinobutanoate. 4-Guanidinobutanamide + H2O <=> 4-Guanidinobutanoate + Ammonia (R03180, EC 3.5.1.4). Catalysed by amidase: ENT_23670, ENT_27280.
Pyridoxamine phosphate <=> Pyridoxamine. ATP + Pyridoxamine <=> ADP + Pyridoxamine phosphate (R02493, EC 2.7.1.35). Catalysed by pyridoxine kinase: ENT_02700, ENT_13090.
D-Glucono-1,5-lactone <=> beta-D-Glucose. beta-D-Glucose + NAD+ <=> D-Glucono-1,5-lactone + NADH + H+ (R01520, EC 1.1.1.47). Catalysed by glucose 1-dehydrogenase: ENT_15570.
D-Glucono-1,5-lactone <=> beta-D-Glucose. beta-D-Glucose + NADP+ <=> D-Glucono-1,5-lactone + NADPH + H+ (R01521, EC 1.1.1.47). Catalysed by glucose 1-dehydrogenase: ENT_15570.
D-Gluconic acid <=> 6-Phospho-D-gluconate. ATP + D-Gluconic acid <=> ADP + 6-Phospho-D-gluconate (R01737, EC 2.7.1.12). Catalysed by gluconokinase: ENT_29830.
O-Phospho-L-serine <=> L-Cysteine. O-Phospho-L-serine + Hydrogen sulfide <=> L-Cysteine + Orthophosphate (R07274, EC 2.5.1.47). Catalysed by cysteine synthase: ENT_09750, ENT_26390.
Thiamine <=> 5-(2-Hydroxyethyl)-4-methylthiazole + 4-Amino-5-hydroxymethyl-2-methylpyrimidine. Thiamine + H2O <=> 4-Amino-5-hydroxymethyl-2-methylpyrimidine + 5-(2-Hydroxyethyl)-4-methylthiazole + H+ (R02133, EC 3.5.99.2). Catalysed by thiaminase (transcriptional activator TenA): ENT_19320.
4-Amino-5-aminomethyl-2-methylpyrimidine <=> 4-Amino-5-hydroxymethyl-2-methylpyrimidine. 4-Amino-5-aminomethyl-2-methylpyrimidine + H2O <=> 4-Amino-5-hydroxymethyl-2-methylpyrimidine + Ammonia (R09993, EC 3.5.99.2). Catalysed by thiaminase (transcriptional activator TenA): ENT_19320.
Thymine <=> Thymidine. Thymidine + Orthophosphate <=> Thymine + 2-Deoxy-D-ribose 1-phosphate (R01570, EC 2.4.2.2). Catalysed by pyrimidine-nucleoside phosphorylase: ENT_02460.
Thymidine <=> dTMP. ATP + Thymidine <=> ADP + dTMP (R01567, EC 2.7.1.21). Catalysed by thymidine kinase: ENT_17330.
dTTP <=> dTMP. dTTP + H2O <=> dTMP + Diphosphate (R11323, EC 3.6.1.-). Catalysed by nucleoside triphosphate pyrophosphatase: ENT_29070.
Biotin <=> Biotinyl-5'-AMP. ATP + Biotin <=> Diphosphate + Biotinyl-5'-AMP (R01074, EC 6.3.4.15). Catalysed by BirA family transcriptional regulator, biotin operon repressor / biotin---[acetyl-CoA-carboxylase] ligase: ENT_29900.
Biotinyl-5'-AMP <=> Holo-[carboxylase]. Biotinyl-5'-AMP + Apo-[carboxylase] <=> AMP + Holo-[carboxylase] (R05145, EC 6.3.4.15). Catalysed by BirA family transcriptional regulator, biotin operon repressor / biotin---[acetyl-CoA-carboxylase] ligase: ENT_29900.
Allantoate <=> (S)-Ureidoglycine. Allantoate + H2O <=> (S)-Ureidoglycine + Ammonia + CO2 (R02423, EC 3.5.3.9). Catalysed by allantoate deiminase: ENT_27410.

The pathway described above: Metabolic pathways - Enterococcus faecalis 7L76
KEGG pathway ene01100
